One subsystem of AGORA2 Streptococcus agalactiae GB00975, a genome-scale metabolic model of Streptococcus agalactiae GB00975, version 2.01: 5 reactions and 10 genes.

- (S)-2-Acetolactate + H+ → (R)-Acetoin + CO2 in the cytosol. acetolactate decarboxylase (EC 4.1.1.5), encoded by WP_000005484.1 or SAG0374_RS113090. MetaNetX MNXR79588.
- (R)-Acetoin + CoA + NAD+ ⇌ Acetaldehyde + Acetyl-CoA + H+ + NADH in the cytosol. acetoin dehydrogenase complex (EC 2.3.1.190), encoded by SAG0374_RS121740 and SAG0374_RS121745 and SAG0374_RS121735 and SAG0374_RS121730. MetaNetX MNXR9077.
- R R 2 3 Butanediol + NAD+ ⇌ (R)-Acetoin + H+ + NADH in the cytosol. R R butanediol dehydrogenase (EC 1.1.1.4), encoded by SAG0374_RS111695. MetaNetX MNXR79587.
- Acetoacetyl-CoA + H+ + NADPH → (S)-3-hydroxybutanoyl-CoA(4-) + NADP+ in the cytosol. acetoacetyl-CoA reductase reversible, encoded by (SAG0374_RS119595 or WP_000153119.1) or (SAG0374_RS119595 or WP_000153119.1).
- H2O + NAD+ + Succinic semialdehyde ⇌ 2 H+ + NADH + Succinate in the cytosol. succinate-semialdehyde dehydrogenase (NAD), reversible (EC 1.2.1.16, 1.2.1.24), encoded by SAG0374_RS118340. MetaNetX MNXR4909.

Genes: WP_000005484.1, SAG0374_RS113090, SAG0374_RS121740, SAG0374_RS121745, SAG0374_RS121735, SAG0374_RS121730, SAG0374_RS111695, SAG0374_RS119595, WP_000153119.1, SAG0374_RS118340

Subsystem: Butanoate metabolism